A KEGG organism pathway
Organism: Helicobacter pylori 2018 (Prokaryotes > Bacteria > Campylobacterota > Helicobacter)
Derived from the reference map by orthology, which does not show that the pathway is active here.

[Reactions]
L-Tyrosine => L-Tyrosyl-tRNA(Tyr). ATP + L-Tyrosine + tRNA(Tyr) <=> AMP + Diphosphate + L-Tyrosyl-tRNA(Tyr) (R02918, EC 6.1.1.1). Catalysed by tyrosyl-tRNA synthetase: hp2018_0758.
L-Alanine => L-Alanyl-tRNA. ATP + L-Alanine + tRNA(Ala) <=> AMP + Diphosphate + L-Alanyl-tRNA (R03038, EC 6.1.1.7). Catalysed by alanyl-tRNA synthetase: hp2018_12031.
L-Arginine => L-Arginyl-tRNA(Arg). ATP + L-Arginine + tRNA(Arg) <=> AMP + Diphosphate + L-Arginyl-tRNA(Arg) (R03646, EC 6.1.1.19). Catalysed by arginyl-tRNA synthetase: argS (hp2018_0329).
L-Asparaginyl-tRNA(Asn) => L-Aspartyl-tRNA(Asn). L-Asparaginyl-tRNA(Asn) + L-Glutamate + Orthophosphate + ADP <=> L-Aspartyl-tRNA(Asn) + L-Glutamine + ATP + H2O (R04212, EC 6.3.5.6). Catalysed by aspartyl-tRNA(Asn)/glutamyl-tRNA(Gln) amidotransferase subunit A: gatA (hp2018_0814); aspartyl-tRNA(Asn)/glutamyl-tRNA(Gln) amidotransferase subunit B: hp2018_0649; aspartyl-tRNA(Asn)/glutamyl-tRNA(Gln) amidotransferase subunit C: hp2018_0959.
L-Cysteine => L-Cysteinyl-tRNA(Cys). ATP + L-Cysteine + tRNA(Cys) <=> AMP + Diphosphate + L-Cysteinyl-tRNA(Cys) (R03650, EC 6.1.1.16). Catalysed by cysteinyl-tRNA synthetase: cysS (hp2018_0868).
L-Glutamate => L-Glutamyl-tRNA(Gln). ATP + L-Glutamate + tRNA(Gln) <=> AMP + Diphosphate + L-Glutamyl-tRNA(Gln) (R03651, EC 6.1.1.24). Catalysed by nondiscriminating glutamyl-tRNA synthetase: hp2018_0634.
Glutaminyl-tRNA => L-Glutamyl-tRNA(Gln). Glutaminyl-tRNA + L-Glutamate + Orthophosphate + ADP <=> L-Glutamyl-tRNA(Gln) + L-Glutamine + ATP + H2O (R03905, EC 6.3.5.7). Catalysed by aspartyl-tRNA(Asn)/glutamyl-tRNA(Gln) amidotransferase subunit A: gatA; aspartyl-tRNA(Asn)/glutamyl-tRNA(Gln) amidotransferase subunit B: hp2018_0649; aspartyl-tRNA(Asn)/glutamyl-tRNA(Gln) amidotransferase subunit C: hp2018_0959.
Glycine => Glycyl-tRNA(Gly). ATP + Glycine + tRNA(Gly) <=> AMP + Diphosphate + Glycyl-tRNA(Gly) (R03654, EC 6.1.1.14). Catalysed by glycyl-tRNA synthetase alpha chain: glyQ (hp2018_0946); glycyl-tRNA synthetase beta chain: glyS (hp2018_0956).
L-Histidine => L-Histidyl-tRNA(His). ATP + L-Histidine + tRNA(His) <=> AMP + Diphosphate + L-Histidyl-tRNA(His) (R03655, EC 6.1.1.21). Catalysed by histidyl-tRNA synthetase: hisS (hp2018_1152).
L-Isoleucine => L-Isoleucyl-tRNA(Ile). ATP + L-Isoleucine + tRNA(Ile) <=> AMP + Diphosphate + L-Isoleucyl-tRNA(Ile) (R03656, EC 6.1.1.5). Catalysed by isoleucyl-tRNA synthetase: ileS (hp2018_1363).
L-Leucine => L-Leucyl-tRNA. ATP + L-Leucine + tRNA(Leu) <=> AMP + Diphosphate + L-Leucyl-tRNA (R03657, EC 6.1.1.4). Catalysed by leucyl-tRNA synthetase: hp2018_1501.
L-Lysine => L-Lysyl-tRNA. ATP + L-Lysine + tRNA(Lys) <=> AMP + Diphosphate + L-Lysyl-tRNA (R03658, EC 6.1.1.6). Catalysed by lysyl-tRNA synthetase, class II: lysS (hp2018_0191).
L-Methionine => L-Methionyl-tRNA. ATP + L-Methionine + tRNA(Met) <=> AMP + Diphosphate + L-Methionyl-tRNA (R03659, EC 6.1.1.10). Catalysed by methionyl-tRNA synthetase: metG2 (hp2018_09942).
L-Methionyl-tRNA + 10-Formyltetrahydrofolate <=> Tetrahydrofolate + N-Formylmethionyl-tRNA (R03940, EC 2.1.2.9). Catalysed by methionyl-tRNA formyltransferase: hp2018_1098.
L-Phenylalanine => L-Phenylalanyl-tRNA(Phe). ATP + L-Phenylalanine + tRNA(Phe) <=> AMP + Diphosphate + L-Phenylalanyl-tRNA(Phe) (R03660, EC 6.1.1.20). Catalysed by phenylalanyl-tRNA synthetase alpha chain: pheS (hp2018_1007); phenylalanyl-tRNA synthetase beta chain: pheT (hp2018_1008).
L-Proline => L-Prolyl-tRNA(Pro). ATP + L-Proline + tRNA(Pro) <=> AMP + Diphosphate + L-Prolyl-tRNA(Pro) (R03661, EC 6.1.1.15). Catalysed by prolyl-tRNA synthetase: hp2018_0248.
L-Serine => L-Seryl-tRNA(Ser). ATP + L-Serine + tRNA(Ser) <=> AMP + Diphosphate + L-Seryl-tRNA(Ser) (R03662, EC 6.1.1.11). Catalysed by seryl-tRNA synthetase: serS (hp2018_1416).
L-Threonine => L-Threonyl-tRNA(Thr). ATP + L-Threonine + tRNA(Thr) <=> AMP + Diphosphate + L-Threonyl-tRNA(Thr) (R03663, EC 6.1.1.3). Catalysed by threonyl-tRNA synthetase: thrS (hp2018_0131).
L-Tryptophan => L-Tryptophanyl-tRNA(Trp). ATP + L-Tryptophan + tRNA(Trp) <=> AMP + Diphosphate + L-Tryptophanyl-tRNA(Trp) (R03664, EC 6.1.1.2). Catalysed by tryptophanyl-tRNA synthetase: trpS (hp2018_1216).
L-Valine => L-Valyl-tRNA(Val). ATP + L-Valine + tRNA(Val) <=> AMP + Diphosphate + L-Valyl-tRNA(Val) (R03665, EC 6.1.1.9). Catalysed by valyl-tRNA synthetase: valS (hp2018_1111).
L-Aspartate => L-Aspartyl-tRNA(Asp). tRNA(Asp) + L-Aspartate + ATP <=> L-Aspartyl-tRNA(Asp) + Diphosphate + AMP (R05577, EC 6.1.1.12). Catalysed by aspartyl-tRNA synthetase: aspS (hp2018_0605).
L-Glutamate => L-Glutamyl-tRNA(Glu). tRNA(Glu) + L-Glutamate + ATP <=> L-Glutamyl-tRNA(Glu) + Diphosphate + AMP (R05578, EC 6.1.1.17, 6.1.1.24). Catalysed by glutamyl-tRNA synthetase: gltX (hp2018_0460); nondiscriminating glutamyl-tRNA synthetase: hp2018_0634.
L-Serine => L-Seryl-tRNA(Sec). ATP + L-Serine + tRNA(Sec) <=> AMP + Diphosphate + L-Seryl-tRNA(Sec) (R08218, EC 6.1.1.11). Catalysed by seryl-tRNA synthetase: serS.
L-Seryl-tRNA(Sec) => L-Selenocysteinyl-tRNA(Sec). L-Seryl-tRNA(Sec) + Selenophosphoric acid <=> L-Selenocysteinyl-tRNA(Sec) + Orthophosphate (R08219, EC 2.9.1.1). Catalysed by L-seryl-tRNA(Ser) seleniumtransferase: selA (hp2018_1450).

[Other genes on the map]
hp2018_t09: tRNA-Ala [K14218]
hp2018_t27: tRNA-Ala [K14218]
hp2018_t22: tRNA-Arg [K14219]
hp2018_t21: tRNA-Arg [K14219]
hp2018_t10: tRNA-Arg [K14219]
hp2018_t14: tRNA-Arg [K14219]
hp2018_t08: tRNA-Asn [K14220]
hp2018_t02: tRNA-Asp [K14221]
hp2018_t19: tRNA-Cys [K14222]
hp2018_t16: tRNA-Gln [K14223]
hp2018_t01: tRNA-Glu [K14224]
hp2018_t04: tRNA-Glu [K14224]
hp2018_t31: tRNA-Gly [K14225]
hp2018_t17: tRNA-Gly [K14225]
hp2018_t23: tRNA-His [K14226]
hp2018_t26: tRNA-Ile [K14227]
hp2018_t34: tRNA-Leu [K14228]
hp2018_t35: tRNA-Leu [K14228]
hp2018_t18: tRNA-Leu [K14228]
hp2018_t25: tRNA-Leu [K14228]
hp2018_t05: tRNA-Lys [K14229]
hp2018_t28: tRNA-Met [K14230]
hp2018_t13: tRNA-Met [K14230]
hp2018_t15: tRNA-Met [K14230]
hp2018_t36: tRNA-Phe [K14231]
hp2018_t24: tRNA-Pro [K14232]
hp2018_t12: tRNA-Pro [K14232]
hp2018_t11: tRNA-Ser [K14233]
hp2018_t07: tRNA-Ser [K14233]
hp2018_t20: tRNA-Ser [K14233]
hp2018_t33: tRNA-Thr [K14234]
hp2018_t30: tRNA-Thr [K14234]
hp2018_t29: tRNA-Trp [K14235]
hp2018_t32: tRNA-Tyr [K14236]
hp2018_t03: tRNA-Val [K14237]
hp2018_t06: tRNA-Val [K14237]

The pathway described above: Aminoacyl-tRNA biosynthesis - Helicobacter pylori 2018
KEGG pathway hpw00970
Class: Genetic Information Processing > Translation
